One subsystem of AGORA2 Escherichia coli P0302308 3, a genome-scale metabolic model of Escherichia coli P0302308 3, version 2.01: 15 reactions and 16 genes.

1. 5aizc decarboxylase, EC 4.1.1.21
   5-amino-1-(5-phospho-D-ribosyl)imidazole-4-carboxylate + H+ -> 5-amino-1-(5-phospho-D-ribosyl)imidazole + CO2  (cytosol)
   Genes: (ECP03023083_RS04300 and ECP03023083_RS04305) or ECP03023083_RS04300 or ECP03023083_RS04305

2. Adenosine Deaminase, EC 3.5.4.4
   Adenosine + H2O + H+ -> Inosine + Ammonium  (cytosol)
   Genes: ECP03023083_RS11460

3. Purine-Nucleoside Phosphorylase (Inosine), EC 2.4.2.1, 2.4.2.15
   Inosine + phosphate <-> Hypoxanthine + alpha-D-Ribose 1-phosphate  (cytosol)
   Genes: ECP03023083_RS26165

4. Purine-Nucleoside Phosphorylase (Deoxyinosine), EC 2.4.2.1, 2.4.2.4
   Deoxyinosine + phosphate <-> 2-Deoxy-D-ribose 1-phosphate + Hypoxanthine  (cytosol)
   Genes: ECP03023083_RS26165

5. Purine-Nucleoside Phosphorylase (Deoxyadenosine), EC 2.4.2.1
   2-deoxyadenosine + phosphate <-> 2-Deoxy-D-ribose 1-phosphate + Adenine  (cytosol)
   Genes: ECP03023083_RS26165

6. Purine-Nucleoside Phosphorylase (Deoxyguanosine), EC 2.4.2.1, 2.4.2.4
   Deoxyguanosine + phosphate <-> 2-Deoxy-D-ribose 1-phosphate + Guanine  (cytosol)
   Genes: ECP03023083_RS26165

7. Guanine Deaminase, EC 3.5.4.3
   Guanine + H2O + H+ -> Ammonium + Xanthine  (cytosol)
   Genes: ECP03023083_RS17415

8. Xanthine phosphoribosyltransferase, reversible, EC 2.4.2.22, 2.4.2.8
   Diphosphate + Xanthosine 5-phosphate <-> 5-Phospho-alpha-D-ribose 1-diphosphate + Xanthine  (cytosol)
   Genes: ECP03023083_RS02060 or ECP03023083_RS02770

9. Xanthine:NAD+ Oxidoreductase, EC 1.17.1.4
   H2O + NAD+ + Xanthine -> H+ + NADH + Urate  (cytosol)
   Genes: ECP03023083_RS03105 or (ECP03023083_RS17330 and ECP03023083_RS17335 and ECP03023083_RS17340)

10. Purine-Nucleoside Phosphorylase (Guanosine), EC 2.4.2.1, 2.4.2.15
   Guanosine + phosphate <-> Guanine + alpha-D-Ribose 1-phosphate  (cytosol)
   Genes: ECP03023083_RS26165

11. adenosine hydrolase, EC 3.2.2.8
   Adenosine + H2O -> Adenine + D-ribose  (cytosol)
   Genes: ECP03023083_RS01480 or ECP03023083_RS13560

12. allantoinase, EC 3.5.2.5
   Allantoin + H2O -> allantoate + H+  (cytosol)
   Genes: ECP03023083_RS04250

13. 5-Nucleotidase (IMP), EC 3.1.3.5, 3.1.3.99
   H2O + IMP -> Inosine + phosphate  (cytosol)
   Genes: ECP03023083_RS04095

14. ureidoglycolate dehydrogenase, EC 1.1.1.154
   NAD+ + (-)-Ureidoglycolate -> H+ + NADH + Oxalureate  (cytosol)
   Genes: ECP03023083_RS04275

15. (S)-urdglyc[c]:nad[c]P+ oxidoreductase, EC 1.1.1.154
   NADP+ + (-)-Ureidoglycolate <-> H+ + NADPH + Oxalureate  (cytosol)
   Genes: ECP03023083_RS04275

Subsystem: Purine catabolism